1431450.3 (emmamglass/Bacterial_Pathogens_GENRE_Database): Alanine, aspartate and glutamate metabolism
Organism: Helicobacter pylori PMSS1
14 reactions and 14 genes.
The model file names no subsystems; reactions are grouped by the subsystem or pathway that their identifiers have in BiGG, VMH, KEGG or MetaCyc, so a group may be only a fragment of its pathway.
Identifiers like hpyl:HPOK310_0315 are KEGG genes, often of other species, which seem to stand in for this genome's matching genes.

reaction | equation | compartment | EC | gene rule | PMID
2-Oxosuccinamate amidohydrolase | 2-Oxosuccinamate + H2O ⇌ NH3 + Oxaloacetate | cytosol | 3.5.1.-, 3.5.1.3 | hpyl:HPOK310_0315 | -
2-oxoglutarate-glutamate aminotransferase | 2-Oxoglutarate + L-Aspartate ⇌ L-Glutamate + Oxaloacetate | cytosol | 2.6.1.1 | hpyb:HPOKI102_03655 | -
Glutamate Dehydrogenase 2 | H2O + NADP + L-Glutamate ⇌ NADPH + NH3 + 2-Oxoglutarate + H+ | cytosol | 1.4.1.3, 1.4.1.4 | hey:MWE_1251 or fpe:Ferpe_2010 | -
2-Oxoglutaramate amidohydrolase | 2-Oxoglutaramate + H2O ⇌ NH3 + 2-Oxoglutarate | cytosol | 3.5.1.-, 3.5.1.111, 3.5.1.3 | hpyl:HPOK310_0315 | -
GOGAT | NADP + 2 L-Glutamate ⇌ NADPH + 2-Oxoglutarate + L-Glutamine + H+ | cytosol | 1.4.1.13 | fpe:Ferpe_2010 | -
GLUN | H2O + L-Glutamine → NH3 + L-Glutamate | cytosol | 3.5.1.2, 3.5.1.38, 6.3.5.4 | hen:HPSNT_06205 or hpb:HELPY_0903 or haxi:HAALTHF_04080n | -
Glucosamine--Fructose-6-Phosphate Aminotransferase (Isomerizing) | D-fructose-6-phosphate + L-Glutamine ⇌ D-Glucosamine phosphate + L-Glutamate | cytosol | 2.6.1.16 | hph:HPLT_07620 | -
(S)-1-Pyrroline-5-Carboxylate:Nadp+ Oxidoreductase | 2 H2O + NADP + 1-Pyrroline-5-carboxylate ⇌ NADPH + L-Glutamate + H+ | cytosol | 1.5.1.12 | hpyf:HPOKI422_00545 | -
1-Pyrroline-5-Carboxylate Dehydrogenase | 2 H2O + NAD + 1-Pyrroline-5-carboxylate ⇌ NADH + L-Glutamate + H+ | cytosol | 1.5.1.12 | hpyf:HPOKI422_00545 | -
Glutamate-Ammonia Ligase | ATP + NH3 + L-Glutamate → ADP + Phosphate + L-Glutamine + H+ | cytosol | 6.3.1.2 | hpg:HPG27_471 | -
L-Alanine:NAD+ oxidoreductase (deaminating) | H2O + NAD + L-Alanine ⇌ NADH + NH3 + Pyruvate + H+ | cytosol | 1.4.1.1 | heb:U063_1558 | -
Alanine--Glyoxylate Aminotransferase | L-Alanine + Glyoxalate ⇌ Pyruvate + Glycine | cytosol | 2.6.1.44 | psyc:DABAL43B_1131 | -
ASNN | L-Asparagine + H2O → NH3 + L-Aspartate | cytosol | 3.5.1.1, 3.5.1.38 | hpyi:K750_06060 | -
L-Aspartate ammonia-lyase | L-Aspartate ⇌ NH3 + Fumarate | cytosol | 3.5.1.38, 4.3.1.1 | hpa:HPAG1_0634 | -

Genes: hen:HPSNT_06205, hpb:HELPY_0903, haxi:HAALTHF_04080n, hey:MWE_1251, fpe:Ferpe_2010, hph:HPLT_07620, hpyl:HPOK310_0315, hpa:HPAG1_0634, hpyb:HPOKI102_03655, heb:U063_1558, hpyf:HPOKI422_00545, psyc:DABAL43B_1131, hpg:HPG27_471, hpyi:K750_06060